palmitoleate biosynthesis I (from (5Z)-dodec-5-enoate) in an organism or community that the file does not name
Subsystem of BPE_RA7 (Devlin-Moyer/macaw), a genome-scale metabolic model of an organism or community that the file does not name. It holds 7 reactions and 11 genes.

- 3-oxo-cis-D7-tetradecenoyl-ACPs + NADPH + H+ => 3-hydroxy-cis-D7-tetraecenoyl-ACPs + NADP+ in the system. 3-oxo-cis-Delta7-tetradecenoyl-[acp] reductase (EC 1.1.1.100), encoded by BP0813 or BP1128 or BP1132 or BP1222 or BP1668 or BP1785 or BP2441.
- 3-hydroxy-cis-D7-tetraecenoyl-ACPs => Trans-D3-cis-D7-tetradecenoyl-ACPs + H2O in the system. 3-hydroxy cis Delta7-tetradecenoyl-[acp] dehydratase (EC 4.2.1.59), encoded by BP1430.
- NADH + H+ + Trans-D3-cis-D7-tetradecenoyl-ACPs => Cis-Delta7-tetradecenoyl-ACPs + NAD+ in the system. cis-Delta7-tetradecenoyl-[acp]:NAD+ oxidoreductase (EC 1.3.1.9), encoded by BP1002 or BP3215.
- 3-oxo-cis-D9-hexadecenoyl-ACPs + NADPH + H+ => 3-hydroxy-cis-D9-hexaecenoyl-ACPs + NADP+ in the system. 3-oxo-cis-Delta9-hexadecenoyl-[acp] reductase (EC 1.1.1.100), encoded by BP0813 or BP1128 or BP1132 or BP1222 or BP1668 or BP1785 or BP2441.
- 3-hydroxy-cis-D9-hexaecenoyl-ACPs => O-[S-(2E,9Z-hexadecadienoylpantetheine)-4'-phosphoryl]-L-serine residue + H2O in the system. 3-hydroxy cis Delta9-hexadecenoyl-[acp] dehydratase (EC 4.2.1.59), encoded by BP1430.
- NADH + H+ + O-[S-(2E,9Z-hexadecadienoylpantetheine)-4'-phosphoryl]-L-serine residue => NAD+ + O-(S-9Z-hexadecenoylpantetheine-4'-phosphoryl)-L-serine residue in the system. palmitoleoyl-[acp]:NAD+ oxidoreductase (EC 1.3.1.9), encoded by BP1002 or BP3215.
- O-(S-9Z-hexadecenoylpantetheine-4'-phosphoryl)-L-serine residue + H2O => Acyl carrier protein + palmitoleate + H+ in the system. palmitoleoyl-[acp] thioesterase (EC 3.1.2.14), encoded by BP1733.

Genes: BP1430, BP1002, BP3215, BP1733, BP0813, BP1128, BP1132, BP1222, BP1668, BP1785, BP2441